One subsystem of redball (asaldivar93/haematococcus_lacustris), a genome-scale metabolic model of an organism or community that the file does not name: 10 reactions and 17 genes.

- UDP-D-xylose <=> UDP-L-arabinose in the cytoplasm. UDP-L-arabinose 4-epimerase (EC 5.1.3.5), encoded by KAJ9508512.1 or KAJ9510277.1 or KAJ9513739.1 or KAJ9513878.1 or KAJ9514039.1. Rhea 11320; MetaNetX MNXR124085.
- H2O + UDP-L-arabinose => L-Arabinose + H+ + UDP in the cytoplasm. UDP-L-arabinose degradation, encoded by KAJ9507489.1 or KAJ9507644.1 or KAJ9507982.1. MetaNetX MNXR143418.
- L-Arabinose + ATP => ADP + beta-L-Arabinose 1-phosphate + H+ in the cytoplasm. ATP:L-arabinose 1-phosphotransferase (EC 2.7.1.46), encoded by KAJ9508752.1 or KAJ9509756.1 or KAJ9510100.1. MetaNetX MNXR95155.
- beta-L-Arabinose 1-phosphate + H+ + UDP => Phosphate + UDP-L-arabinose in the cytoplasm. UTP:UTP-monosaccharide-1-phosphate uridylyltransferase (EC 2.7.7.37), no gene assigned. MetaNetX MNXR121937.
- H2O + 2 NAD+ + UDP-galactose => 3 H+ + 2 NADH + UDP-D-galacturonate in the cytoplasm. UDP-D-galactose:NAD+ 6-oxidoreductase (EC 1.1.1.-), encoded by KAJ9516559.1. MetaNetX MNXR105059.
- Acetyl-CoA + D-Glucosamine 6-phosphate => N-Acetyl-D-glucosamine 6-phosphate + CoA + H+ in the cytoplasm. acetyl-CoA:D-glucosamine-6-phosphate N-acetyltransferase, no gene assigned.
- N-Acetyl-D-glucosamine 6-phosphate <=> N-Acetyl-D-glucosamine 1-phosphate in the cytoplasm. N-Acetyl-D-glucosamine 1-phosphate 1,6-phosphomutase (EC 5.4.2.3), no gene assigned. MetaNetX MNXR95250.
- N-Acetyl-D-glucosamine 1-phosphate + H+ + UTP <=> Diphosphate + UDP-N-acetyl-D-glucosamine in the cytoplasm. UTP:N-acetyl-alpha-D-glucosamine-1-phosphate uridylyltransferase (EC 2.7.7.23), encoded by KAJ9534355.1. MetaNetX MNXR105047.
- D-Glucosamine 6-phosphate + H2O <=> beta-D-Fructose 6-phosphate + Ammonium in the cytoplasm. D-glucosamine-6-phosphate aminohydrolase (ketol isomerizing) (EC 3.5.99.6), encoded by KAJ9506580.1 or KAJ9518114.1. MetaNetX MNXR99905.
- beta-D-Fructose 6-phosphate + L-Glutamine => D-Glucosamine 6-phosphate + L-Glutamate in the cytoplasm. L-glutamine:D-fructose-6-phosphate isomerase (deaminating) (EC 2.6.1.16), encoded by KAJ9519758.1 or KAJ9520069.1. MetaNetX MNXR100107.

Genes: KAJ9508752.1, KAJ9509756.1, KAJ9510100.1, KAJ9506580.1, KAJ9518114.1, KAJ9519758.1, KAJ9520069.1, KAJ9508512.1, KAJ9510277.1, KAJ9513739.1, KAJ9513878.1, KAJ9514039.1, KAJ9507489.1, KAJ9507644.1, KAJ9507982.1, KAJ9534355.1, KAJ9516559.1

Subsystem: G_Amino sugar and nucleotide sugar metabolism